spermidine biosynthesis II in an organism or community that the file does not name
Subsystem of BPE_RA11 (Devlin-Moyer/macaw), a genome-scale metabolic model of an organism or community that the file does not name. It holds 3 reactions and 3 genes.

reaction | equation | compartment | EC | gene rule | PMID
aspartate semialdehyde dehydrogenase;aspartate-semialdehyde dehydrogenase;aspartate-beta-semialdehyde dehydrogenase | L-aspartate-semialdehyde + NADP+ + phosphate <-> L-aspartyl-4-phosphate + NADPH + H+ | system | 1.2.1.11 | BP1484 | -
aspartate kinase;aspartokinase | ATP + L-aspartate <-> ADP + L-aspartyl-4-phosphate | system | 2.7.2.4 | BP1913 | -
carboxyspermidine dehydrogenase | L-aspartate-semialdehyde + NADPH + H+ + putrescine -> carboxyspermidine + NADP+ + H2O | system | 1.5.1.43 | BP0732 | -